Organism: Escherichia coli
Category: Metabolic

Summary
Phospholipids are membrane components in E. coli. The major phospholipids of E. coli are phosphatidylethanolamine, phosphatidylglycerol and cardiolipin. All phospholipids contain sn-glycerol-3-phosphate esterified with fatty acids at the sn-1 and sn-2 positions. The reaction starts from a glycerone phosphate (dihydroxyacetone phosphate) produced in glycolysis. The glycerone phosphate is transformed to a sn-glycerol 3-phosphate (glycerol 3 phosphate) by NADPH driven glycerol-3-phosphate dehydrogenase. Sn-glycerol 3-phosphate is transformed to a 1-acyl-sn-glycerol 3-phosphate(1-oleyl-2-lyso-phosphatidate , 1-palmitoylglycerol 3-phosphate , 1-stearoyl-sn-glycerol 3-phosphate). This can be achieve by a sn-glycerol-3-phosphate 1-0-acyltransferase that interacts either with a long-chain acyl-CoA or with an acyl-[acp]. The 1-acyl-sn-glycerol 3-phosphate is transformed into a 1,2-diacyl-sn-glycerol 3-phosphate through a 1-acylglycerol-3-phosphate O-acyltransferase. This compound is then converted into a CPD-diacylglycerol through a CTP (phosphatidate cytididyltransferase. CPD-diacylglycerol can be transformed either to a L-1-phosphatidylserine or a L-1-phosphatidylglycerol-phosphate through a phosphatidylserine synthase or a phosphatidylglycerophosphate synthase respectively. The L-1-phosphatidylserine transforms into L-1-phosphatidylethanolamine through a phosphatidylserine decarboxylase, o the other hand L-1-phosphatidylglycerol-phosphate gets transformed into a L-1-phosphatidyl-glycerol through a phosphatidylglycerophosphatase. These 2 products combines produce a cardiolipin and a ethanolamine. The L-1 phosphatidyl-glycerol can also interact with cardiolipin synthase resulting in a glycerol and a cardiolipin.

References
PMID 26443744

Pathway: Phospholipid Biosynthesis CL(14:1(11Z)/14:1(9Z)/16:1(11Z)/22:1(9Z)) (PW758845)